A KEGG organism pathway
Organism: Brachyspira hampsonii (Prokaryotes > Bacteria > Spirochaetota > Brachyspira)
Genes are placed on KEGG's reference pathway by orthology. The organism may not use every step.

## Reactions
Links Hydrogen sulfide and Sulfur. Hydrogen sulfide + NAD+ <=> Sulfur + NADH + H+ (R10419, EC 1.8.1.18). Catalysed by CoA-dependent NAD(P)H sulfur oxidoreductase: BHAMNSH16_08620.
Links Hydrogen sulfide and Sulfur. Hydrogen sulfide + NADP+ <=> Sulfur + NADPH + H+ (R10438, EC 1.8.1.18). Catalysed by CoA-dependent NAD(P)H sulfur oxidoreductase: BHAMNSH16_08620.

Name of this pathway: Sulfur cycle - Brachyspira hampsonii
KEGG pathway bhp01320
Class: Pathway map

Sulfur is one of the six most common chemical elements CHNOPS that constitute living organisms. This map shows a biogeochemical cycle of sulfur compounds and how different microorganisms are responsible for chemical transformations under different environments including atmospheric, hydrospheric and lithospheric environments. Details of chemical reactions and responsible enzymes are shown in map00920 for Sulfur metabolism. Here chemical transformations are represented by KEGG modules, including sulfur reduction from elemental sulfur to hydrogen sulfide by sulfur-reducing bacteria and archaea, sulfide oxidation from hydrogen sulfide to elemental sulfur by sulfur-oxidizing phototrophs, sulfur oxidataion from thiosulfate to sulfate by sulfur-oxidizing chemotrophs, dissimilatory sulfate reduction by sulfate-reducing bacteria and archaea, and assimilatory sulfate reduction by both prokaryotes and eukaryotes excluding animals.

## Modules complete in this genome
Cysteine biosynthesis, serine => cysteine (M00021)
Sulfur reduction, sulfur => sulfide (M00986)
